SRR9221904.asm1 (Gibbons-Lab/2021_microbiome_course_data): Vitamin B12 and protoheme metabolism
Organism: an organism or community that the file does not name
3 reactions and 3 genes.
The model file names no subsystems; reactions are grouped by the subsystem or pathway that their identifiers have in BiGG, VMH, KEGG or MetaCyc, so a group may be only a fragment of its pathway.

- Adenosyl cobinamide + GTP <=> Adenosyl cobinamide phosphate + GDP + H+ in the cytosol. GDOCBIK, encoded by k79_37_55.
- S-Adenosyl-L-methionine + 7 H+ + Uroporphyrinogen III => S-Adenosyl-L-homocysteine + Precorrin-1 in the cytosol. SAMU3, encoded by k79_70_5 or k79_70_7.
- S-Adenosyl-L-methionine + Precorrin-1 => S-Adenosyl-L-homocysteine + Dihydrosirohydrochlorin + 8 H+ in the cytosol. ALMPC, encoded by k79_70_5.

Genes: k79_70_5, k79_37_55, k79_70_7